# Fatty acid biosynthesis - Bacillus sp. KICET-3
KEGG pathway bakc00061
Organism: Bacillus sp. KICET-3 (Prokaryotes > Bacteria > Bacilli > Bacillus)
Derived from the reference map by orthology, which does not show that the pathway is active here.
Only part of this genome's gene assignments is listed here.
Class: Metabolism > Lipid metabolism

Reactions
Acetyl-[acyl-carrier protein] + Malonyl-[acyl-carrier protein] => Acetoacetyl-[acp]. Acetyl-[acyl-carrier protein] + Malonyl-[acyl-carrier protein] <=> Acetoacetyl-[acp] + CO2 + Acyl-carrier protein (R04355, EC 2.3.1.179). Catalysed by 3-oxoacyl-[acyl-carrier-protein] synthase II: fabF (R5H20_06695).
But-2-enoyl-[acyl-carrier protein] <=> Butyryl-[acp]. Butyryl-[acp] + NAD+ <=> But-2-enoyl-[acyl-carrier protein] + NADH + H+ (R04429, EC 1.3.1.9). Catalysed by enoyl-[acyl-carrier protein] reductase I: fabI (R5H20_06890).
But-2-enoyl-[acyl-carrier protein] <=> Butyryl-[acp]. Butyryl-[acp] + NADP+ <=> But-2-enoyl-[acyl-carrier protein] + NADPH + H+ (R04430, EC 1.3.1.10). Catalysed by enoyl-[acyl-carrier protein] reductase I: fabI.
Butyryl-[acp] + Malonyl-[acyl-carrier protein] => 3-Oxohexanoyl-[acp]. Butyryl-[acp] + Malonyl-[acyl-carrier protein] <=> 3-Oxohexanoyl-[acp] + CO2 + Acyl-carrier protein (R04952, EC 2.3.1.179). Catalysed by 3-oxoacyl-[acyl-carrier-protein] synthase II: fabF.
trans-Hex-2-enoyl-[acp] <=> Hexanoyl-[acp]. Hexanoyl-[acp] + NAD+ <=> trans-Hex-2-enoyl-[acp] + NADH + H+ (R04955, EC 1.3.1.9). Catalysed by enoyl-[acyl-carrier protein] reductase I: fabI.
trans-Hex-2-enoyl-[acp] <=> Hexanoyl-[acp]. Hexanoyl-[acp] + NADP+ <=> trans-Hex-2-enoyl-[acp] + NADPH + H+ (R04956, EC 1.3.1.10). Catalysed by enoyl-[acyl-carrier protein] reductase I: fabI.
Hexanoyl-[acp] + Malonyl-[acyl-carrier protein] => 3-Oxooctanoyl-[acp]. Hexanoyl-[acp] + Malonyl-[acyl-carrier protein] <=> 3-Oxooctanoyl-[acp] + CO2 + Acyl-carrier protein (R04957, EC 2.3.1.179). Catalysed by 3-oxoacyl-[acyl-carrier-protein] synthase II: fabF.
trans-Oct-2-enoyl-[acp] <=> Octanoyl-[acp]. Octanoyl-[acp] + NAD+ <=> trans-Oct-2-enoyl-[acp] + NADH + H+ (R04958, EC 1.3.1.9). Catalysed by enoyl-[acyl-carrier protein] reductase I: fabI.
trans-Oct-2-enoyl-[acp] <=> Octanoyl-[acp]. Octanoyl-[acp] + NADP+ <=> trans-Oct-2-enoyl-[acp] + NADPH + H+ (R04959, EC 1.3.1.10). Catalysed by enoyl-[acyl-carrier protein] reductase I: fabI.
Octanoyl-[acp] + Malonyl-[acyl-carrier protein] => 3-Oxodecanoyl-[acp]. Octanoyl-[acp] + Malonyl-[acyl-carrier protein] <=> 3-Oxodecanoyl-[acp] + CO2 + Acyl-carrier protein (R04960, EC 2.3.1.179). Catalysed by 3-oxoacyl-[acyl-carrier-protein] synthase II: fabF.
trans-Dec-2-enoyl-[acp] <=> Decanoyl-[acp]. Decanoyl-[acp] + NAD+ <=> trans-Dec-2-enoyl-[acp] + NADH + H+ (R04961, EC 1.3.1.9). Catalysed by enoyl-[acyl-carrier protein] reductase I: fabI.
trans-Dec-2-enoyl-[acp] <=> Decanoyl-[acp]. Decanoyl-[acp] + NADP+ <=> trans-Dec-2-enoyl-[acp] + NADPH + H+ (R04962, EC 1.3.1.10). Catalysed by enoyl-[acyl-carrier protein] reductase I: fabI.
Decanoyl-[acp] + Malonyl-[acyl-carrier protein] => 3-Oxododecanoyl-[acp]. Decanoyl-[acp] + Malonyl-[acyl-carrier protein] <=> 3-Oxododecanoyl-[acp] + CO2 + Acyl-carrier protein (R04963, EC 2.3.1.179). Catalysed by 3-oxoacyl-[acyl-carrier-protein] synthase II: fabF.
trans-Dodec-2-enoyl-[acp] <=> Dodecanoyl-[acyl-carrier protein]. Dodecanoyl-[acyl-carrier protein] + NAD+ <=> trans-Dodec-2-enoyl-[acp] + NADH + H+ (R04724, EC 1.3.1.9). Catalysed by enoyl-[acyl-carrier protein] reductase I: fabI.
trans-Dodec-2-enoyl-[acp] <=> Dodecanoyl-[acyl-carrier protein]. Dodecanoyl-[acyl-carrier protein] + NADP+ <=> trans-Dodec-2-enoyl-[acp] + NADPH + H+ (R04725, EC 1.3.1.10). Catalysed by enoyl-[acyl-carrier protein] reductase I: fabI.
Dodecanoyl-[acyl-carrier protein] + Malonyl-[acyl-carrier protein] => 3-Oxotetradecanoyl-[acp]. Dodecanoyl-[acyl-carrier protein] + Malonyl-[acyl-carrier protein] <=> 3-Oxotetradecanoyl-[acp] + CO2 + Acyl-carrier protein (R04726, EC 2.3.1.179). Catalysed by 3-oxoacyl-[acyl-carrier-protein] synthase II: fabF.
trans-Tetradec-2-enoyl-[acp] <=> Tetradecanoyl-[acp]. Tetradecanoyl-[acp] + NAD+ <=> trans-Tetradec-2-enoyl-[acp] + NADH + H+ (R04966, EC 1.3.1.9). Catalysed by enoyl-[acyl-carrier protein] reductase I: fabI.
trans-Tetradec-2-enoyl-[acp] <=> Tetradecanoyl-[acp]. Tetradecanoyl-[acp] + NADP+ <=> trans-Tetradec-2-enoyl-[acp] + NADPH + H+ (R04967, EC 1.3.1.10). Catalysed by enoyl-[acyl-carrier protein] reductase I: fabI.
Tetradecanoyl-[acp] + Malonyl-[acyl-carrier protein] => 3-Oxohexadecanoyl-[acp]. Tetradecanoyl-[acp] + Malonyl-[acyl-carrier protein] <=> 3-Oxohexadecanoyl-[acp] + CO2 + Acyl-carrier protein (R04968, EC 2.3.1.179). Catalysed by 3-oxoacyl-[acyl-carrier-protein] synthase II: fabF.
trans-Hexadec-2-enoyl-[acp] <=> Hexadecanoyl-[acp]. Hexadecanoyl-[acp] + NAD+ <=> trans-Hexadec-2-enoyl-[acp] + NADH + H+ (R04969, EC 1.3.1.9). Catalysed by enoyl-[acyl-carrier protein] reductase I: fabI.
trans-Hexadec-2-enoyl-[acp] <=> Hexadecanoyl-[acp]. Hexadecanoyl-[acp] + NADP+ <=> trans-Hexadec-2-enoyl-[acp] + NADPH + H+ (R04970, EC 1.3.1.10). Catalysed by enoyl-[acyl-carrier protein] reductase I: fabI.
Acetyl-CoA <=> Malonyl-CoA. ATP + Acetyl-CoA + HCO3- <=> ADP + Orthophosphate + Malonyl-CoA (R00742, EC 6.4.1.2). Catalysed by acetyl-CoA carboxylase, biotin carboxylase subunit: accC (R5H20_14825); acetyl-CoA carboxylase carboxyl transferase subunit beta: accD (R5H20_17295).
Acyl-[acyl-carrier protein] + Malonyl-[acyl-carrier protein] => 3-Oxoacyl-[acyl-carrier protein]. Acyl-[acyl-carrier protein] + Malonyl-[acyl-carrier protein] <=> 3-Oxoacyl-[acyl-carrier protein] + CO2 + Acyl-carrier protein (R02768, EC 2.3.1.179). Catalysed by 3-oxoacyl-[acyl-carrier-protein] synthase II: fabF.
trans-2,3-Dehydroacyl-[acyl-carrier protein] <=> Acyl-[acyl-carrier protein]. Acyl-[acyl-carrier protein] + NAD+ <=> trans-2,3-Dehydroacyl-[acyl-carrier protein] + NADH + H+ (R01403, EC 1.3.1.9). Catalysed by enoyl-[acyl-carrier protein] reductase I: fabI.
trans-2,3-Dehydroacyl-[acyl-carrier protein] <=> Acyl-[acyl-carrier protein]. Acyl-[acyl-carrier protein] + NADP+ <=> trans-2,3-Dehydroacyl-[acyl-carrier protein] + NADPH + H+ (R01404, EC 1.3.1.10). Catalysed by enoyl-[acyl-carrier protein] reductase I: fabI.
Hexadecanoyl-[acp] + Malonyl-[acyl-carrier protein] => 3-Oxostearoyl-[acp]. Hexadecanoyl-[acp] + Malonyl-[acyl-carrier protein] <=> 3-Oxostearoyl-[acp] + Acyl-carrier protein + CO2 (R07762, EC 2.3.1.179). Catalysed by 3-oxoacyl-[acyl-carrier-protein] synthase II: fabF.
(2E)-Octadecenoyl-[acp] <=> Octadecanoyl-[acyl-carrier protein]. (2E)-Octadecenoyl-[acp] + NADH + H+ <=> Octadecanoyl-[acyl-carrier protein] + NAD+ (R07765, EC 1.3.1.9). Catalysed by enoyl-[acyl-carrier protein] reductase I: fabI.
